CoA synthesis in Pediococcus pentosaceus ATCC 25745
Subsystem of AGORA 1.03 Pediococcus pentosaceus ATCC 25745, a genome-scale metabolic model of Pediococcus pentosaceus ATCC 25745. It holds 10 reactions and 8 genes.

- apoprotein + CoA -> acyl carrier protein + H+ + adenosine 3,5-bismonophosphate(4-) in the cytosol. acyl-carrier protein synthase (EC 2.7.8.7), encoded by g.647.peg.231.
- ATP + (R)-Pantothenate -> D-4-Phosphopantothenate + ADP + H+ in the cytosol. Pantothenate Kinase (EC 2.7.1.33), encoded by 278197.10.peg.379.
- D-4-Phosphopantothenate + ATP + L-cysteine -> N-((R)-4-Phosphopantothenoyl)-L-cysteine + AMP + H+ + Diphosphate in the cytosol. Phosphopantothenate-Cysteine Ligase (EC 6.3.2, 6.3.2.5), encoded by 278197.10.peg.731.
- N-((R)-4-Phosphopantothenoyl)-L-cysteine + H+ -> CO2 + Pantetheine 4-phosphate in the cytosol. Phosphopantothenoylcysteine Decarboxylase (EC 4.1.1.36), encoded by 278197.10.peg.731.
- ATP + H+ + Pantetheine 4-phosphate -> Dephospho-CoA + Diphosphate in the cytosol. Phosphopantetheine Adenylyltransferase (Ec 2.7.7.3), encoded by 278197.10.peg.1012.
- ATP + Dephospho-CoA -> ADP + CoA + H+ in the cytosol. Dephospho Coenzyme A Kinase (EC 2.7.1.24), encoded by 278197.10.peg.614.
- ATP + pantetheine <-> ADP + H+ + Pantetheine 4-phosphate in the cytosol. ATP:Pantothenate 4-Phosphotransferase, encoded by g.647.peg.1235.
- D-4-Phosphopantothenate + CTP + L-cysteine -> N-((R)-4-Phosphopantothenoyl)-L-cysteine + CMP + H+ + Diphosphate in the cytosol. (R)-4-Phosphopantothenate:L-Cysteine Ligase Ec:6.3.2.5, encoded by g.647.peg.1014.
- 2-Dehydropantoate <-> 3-methyl-2-oxobutanoate + formaldehyde in the cytosol. 2 dehydropantoate formaldehyde lyase 3 methyl 2 oxobutanoate forming, encoded by g.647.peg.806.
- 3-methyl-2-oxobutanoate + H2O + 5,10-Methylenetetrahydrofolate -> 2-Dehydropantoate + 5,6,7,8-Tetrahydrofolate in the cytosol. 3-methyl-2-oxobutanoate hydroxymethyltransferase (EC 2.1.2.11), encoded by g.647.peg.806.